Organism: Mus musculus
Category: Metabolite Pathway / Metabolic
Propagated by homology from SMP0033980

Summary
A triglyceride (TG, triacylglycerol, TAG, or triacylglyceride) is an ester derived from glycerol and three fatty acids. Triglycerides are the main constituents of body fat in humans and other animals, as well as vegetable fat. They are also present in the blood to enable the bidirectional transference of adipose fat and blood glucose from the liver, and are a major component of human skin oils (Wikipedia). De novo biosynthesis of triglycerides is also known as the phosphatidic acid pathway, and it is mainly associated with the liver and adipose tissue. All membrane-localized enzymes are coloured dark green in the image. First, dihydroxyacetone phosphate (or glycerone phosphate) from glycolysis is used by the cytosolic enzyme glycerol-3-phosphate dehydrogenase [NAD(+)] to synthesize sn-glycerol 3-phosphate. Second, the mitochondrial outer membrane enzyme glycerol-3-phosphate acyltransferase esterifies an acyl-group to the sn-1 position of sn-glycerol 3-phosphate to form 1-acyl-sn-glycerol 3-phosphate (lysophosphatidic acid or LPA). The next three steps are localized to the endoplasmic reticulum membrane. The enzyme 1-acyl-sn-glycerol-3-phosphate acyltransferase converts LPA into phosphatidic acid (1,2-diacyl-sn-glycerol 3-phosphate) by esterifying an acyl-group to the sn-2 position of the glycerol backbone. Next, magnesium-dependent phosphatidate phosphatase catalyzes the conversion of phosphatidic acid into diacylglycerol. Last, the enzyme diacylglycerol O-acyltransferase synthesizes triacylglycerol from diacylglycerol and a fatty acyl-CoA.

Steps
1. NADH + Dihydroxyacetone phosphate + Hydrogen Ion => NAD + Glycerol 3-phosphate; catalyst: Glycerol-3-phosphate dehydrogenase [NAD(+)], cytoplasmic (Gpd1)
2. Eicosanoyl-CoA + Glycerol 3-phosphate => Coenzyme A + LPA(20:0/0:0); catalyst: Glycerol-3-phosphate acyltransferase 1, mitochondrial (Gpam)
3. Transport: LPA(20:0/0:0) [Mitochondrial Outer Membrane] => LPA(20:0/0:0) [Endoplasmic Reticulum Membrane]
4. LPA(20:0/0:0) + Anteisopentadecanoyl-CoA => Coenzyme A + PA(20:0/a-15:0); catalyst: 1-acyl-sn-glycerol-3-phosphate acyltransferase beta (Agpat2)
5. PA(20:0/a-15:0) + Water => Phosphate + DG(20:0/a-15:0/0:0); catalyst: Phosphatidate phosphatase LPIN1 (Lpin1)
6. Isoheneicosanoyl-CoA + DG(20:0/a-15:0/0:0) => Coenzyme A + TG(20:0/a-15:0/i-21:0); catalyst: Diacylglycerol O-acyltransferase 1 (Dgat1)

Linked pathways
Glycolysis via Dihydroxyacetone phosphate

Proteins
Diacylglycerol O-acyltransferase 1 (Dgat1, Q9Z2A7); Glycerol-3-phosphate acyltransferase 1, mitochondrial (Gpam, Q61586); Phosphatidate phosphatase LPIN1 (Lpin1, Q91ZP3); 1-acyl-sn-glycerol-3-phosphate acyltransferase beta (Agpat2, Q8K3K7); Glycerol-3-phosphate dehydrogenase [NAD(+)], cytoplasmic (Gpd1, P13707)

Metabolites
Anteisopentadecanoyl-CoA; Coenzyme A; DG(20:0/a-15:0/0:0); Dihydroxyacetone phosphate; Eicosanoyl-CoA; Glycerol 3-phosphate; Hydrogen Ion; Isoheneicosanoyl-CoA; LPA(20:0/0:0); NAD; NADH; PA(20:0/a-15:0); Phosphate; TG(20:0/a-15:0/i-21:0); Water

References
PMID 8944226, PMID 3027100, PMID 3755721, PMID 3015943, PMID 11792863, PMID 11138012, PMID 16141072

Pathway: De Novo Triacylglycerol Biosynthesis TG(20:0/a-15:0/i-21:0) (SMP0102001, PW103041)